Path2Models BMID000000141026: D-Alanine metabolism
Organism: Methylococcus capsulatus (strain ATCC 33009 / NCIMB 11132 / Bath)
3 reactions and 3 genes.
The model assigns no subsystems; reactions are grouped by the KEGG pathway of their KEGG reaction, so a group may be only a fragment of its pathway. Arrows are two-way because the pipeline did not curate directions.

- H(+) + D-alanyl-D-alanine + ADP + phosphate <-> 2 D-alanine zwitterion + ATP in the intracellular. D-alanine:D-alanine ligase (ADP-forming) (EC 6.3.2.4), encoded by MCA_RS11900 [MCA2426].
- pyruvate + D-glutamate <-> D-alanine zwitterion + 2-oxoglutarate in the intracellular. D-Alanine:2-oxoglutarate aminotransferase (EC 2.6.1.21), encoded by MCA_RS00530 [MCA0106].
- D-alanine zwitterion <-> L-alanine zwitterion in the intracellular. alanine racemase (EC 5.1.1.1), encoded by alr [MCA1734].

Genes: MCA_RS11900, MCA_RS00530, alr